Valine, leucine and isoleucine degradation in Lactiplantibacillus plantarum
Subsystem of Lactobacillus plantarum strain BLS41 (Tjmoutinho/Lactobacillus), a genome-scale metabolic model of Lactiplantibacillus plantarum. It holds 3 reactions and 1 gene.
The model file names no subsystems; reactions are grouped by the subsystem or pathway that their identifiers have in BiGG, VMH, KEGG or MetaCyc, so a group may be only a fragment of its pathway.

1. L-Isoleucine:2-oxoglutarate aminotransferase (rxn01575_c), EC 2.6.1.42
   2-Oxoglutarate + L-Isoleucine <-> L-Glutamate + 3MOP  (cytosol)
   Genes: 1590_._468_._peg_._947

2. L-Valine:2-oxoglutarate aminotransferase (rxn00903_c), EC 2.6.1.42, 2.6.1.6
   2-Oxoglutarate + L-Valine <-> L-Glutamate + 3-Methyl-2-oxobutanoate  (cytosol)
   Genes: 1590_._468_._peg_._947

3. L-Leucine:2-oxoglutarate aminotransferase (rxn00806_c), EC 2.6.1.42, 2.6.1.6, 2.6.1.67
   2-Oxoglutarate + L-Leucine <-> L-Glutamate + 4MOP  (cytosol)
   Genes: 1590_._468_._peg_._947